One subsystem of Path2Models BMID000000140875, a genome-scale metabolic model of Aeromonas salmonicida (strain A449): 24 reactions and 21 genes.
The model assigns no subsystems; reactions are grouped by the KEGG pathway of their KEGG reaction, so a group may be only a fragment of its pathway. Arrows are two-way because the pipeline did not curate directions.

1. protoheme IX farnesyltransferase, EC 2.5.1.-
   H2O + heme b + Farnesyl diphosphate <=> diphosphate(3-) + ferroheme o  (intracellular)
   Genes: ASA_2957
   KEGG R07411

2. L-glutamate:tRNA(Glu) ligase (AMP-forming), EC 6.1.1.17, 6.1.1.24
   ATP + L-glutamate + tRNA(Glu) <=> diphosphate(3-) + AMP + L-glutamyl-tRNA(Glu)  (intracellular)
   Genes: ASA_0867
   KEGG R05578

3. L-glutamate-semialdehyde: NADP+ oxidoreductase(L-glutamyl-tRNA(Glu)-forming), EC 1.2.1.70
   H(+) + NADPH + L-glutamyl-tRNA(Glu) <=> (S)-4-amino-5-oxopentanoic acid zwitterion + NADP(+) + tRNA(Glu)  (intracellular)
   Genes: ASA_1174
   KEGG R04109

4. (S)-4-Amino-5-oxopentanoate 4,5-aminomutase, EC 5.4.3.8
   5-aminolevulinate <=> (S)-4-amino-5-oxopentanoic acid zwitterion  (intracellular)
   Genes: ASA_0797
   KEGG R02272

5. protoheme ferro-lyase (protoporphyrin-forming), EC 4.99.1.1
   2 H(+) + heme b <=> Fe(2+) + Protoporphyrin  (intracellular)
   Genes: ASA_1828
   KEGG R00310

6. Fe(II):oxygen oxidoreductase, EC 1.16.3.1
   4 H(+) + 4 Fe(2+) + dioxygen <=> 4 Fe(3+) + 2 H2O  (intracellular)
   Genes: ASA_0049
   KEGG R00078

7. S-Adenosyl-L-methionine:uroporphyrin-III C-methyltransferase, EC 4.99.1.4
   H(+) + 2 H(+) + siroheme <=> Fe(2+) + sirohydrochlorin  (intracellular)
   Genes: ASA_0192 or ASA_3524
   KEGG R02864

8. S-Adenosyl-L-methionine:uroporphyrin-III C-methyltransferase, EC 1.3.1.76, 2.1.1.107
   H(+) + NADH(2-) + sirohydrochlorin <=> NAD(+) + dihydrosirohydrochlorin  (intracellular)
   Genes: ASA_0192 or ASA_3524
   KEGG R03947

9. S-adenosyl-L-methionine:uroporphyrin-III C-methyltransferase, EC 2.1.1.107
   H(+) + 2 S-adenosyl-L-homocysteine + dihydrosirohydrochlorin <=> 2 S-adenosyl-L-methionine + uroporphyrinogen III(8-)  (intracellular)
   Genes: ASA_0192 or ASA_3524 or ASA_3877
   KEGG R03194

10. coproporphyrinogen-III:S-adenosyl-L-methionine oxidoreductase(decarboxylating), EC 1.3.99.22
   2 CO(2) + 2 5'-deoxyadenosine + protoporphyrinogen(2-) + 2 L-methionine zwitterion <=> 2 S-adenosyl-L-methionine + coproporphyrinogen III(4-)  (intracellular)
   Genes: ASA_1862 or ASA_3447 or ASA_4125 or ASA_4133
   KEGG R06895

11. Coproporphyrinogen:oxygen oxidoreductase(decarboxylating), EC 1.3.3.3
   2 H(+) + dioxygen + coproporphyrinogen III(4-) <=> 2 CO(2) + 2 H2O + protoporphyrinogen(2-)  (intracellular)
   Genes: ASA_4133 or ASA_1862 or ASA_3447 or ASA_4125
   KEGG R03220

12. Uroporphyrinogen-III carboxy-lyase, EC 4.1.1.37
   4 H(+) + uroporphyrinogen III(8-) <=> 4 CO(2) + coproporphyrinogen III(4-)  (intracellular)
   Genes: ASA_0769
   KEGG R03197

13. Uroporphyrinogen I carboxy-lyase, EC 4.1.1.37
   4 H(+) + uroporphyrinogen I <=> 4 CO(2) + coproporphyrinogen I  (intracellular)
   Genes: ASA_0769
   KEGG R04972

14. protoporphyrinogen IX:menaquinone oxidoreductase, EC 1.3.5.3
   Protoporphyrin + 3 Menaquinol <=> protoporphyrinogen(2-) + 3 Menaquinone  (intracellular)
   Genes: ASA_4245
   KEGG R09489

15. protoporphyrinogen-IX:oxygen oxidoreductase, EC 1.3.3.4
   3 hydrogen peroxide + Protoporphyrin <=> protoporphyrinogen(2-) + 3 dioxygen  (intracellular)
   Genes: ASA_4245
   KEGG R03222

16. Hydroxymethylbilane hydro-lyase(cyclizing), EC 4.2.1.75
   H2O + uroporphyrinogen III(8-) <=> preuroporphyrinogen(8-)  (intracellular)
   Genes: ASA_3876
   KEGG R03165

17. porphobilinogen:(4-[2-carboxyethyl]-3-[carboxymethyl]pyrrol-2-yl)methyltransferase (hydrolysing), EC 2.5.1.61, 4.2.1.24, 4.3.1.8
   H2O + 4 porphobilinogen(1-) <=> 4 NH4(+) + preuroporphyrinogen(8-)  (intracellular)
   Genes: ASA_3875
   KEGG R00084

18. NADH:cob(III)alamine oxidoreductase, EC 1.16.1.3
   H(+) + 2 H2O + NAD(+) + 2 cob(II)alamin <=> 2 H(+) + NADH(2-) + 2 hydroxocobalamin  (intracellular)
   Genes: ASA_4290
   KEGG R00097

19. 5-aminolevulinate hydro-lyase (adding 5-aminolevulinate and cyclizing; porphobilinogen-forming), EC 4.2.1.24
   H(+) + 2 H2O + porphobilinogen(1-) <=> 2 5-aminolevulinate  (intracellular)
   Genes: ASA_4302
   KEGG R00036

20. ATP:cob(I)yrinic acid-a,c-diamide Cobeta-adenosyltransferase, EC 2.5.1.17
   H(+) + ATP + Cob(I)yrinate a,c diamide <=> adenosylcob(III)yrinate a,c-diamide + triphosphate(4-)  (intracellular)
   Genes: ASA_1778
   KEGG R05220

21. ATP:cobinamide Cobeta-adenosyltransferase, EC 2.5.1.17
   H(+) + cob(I)inamide + ATP <=> triphosphate(4-) + adenosylcobinamide  (intracellular)
   Genes: ASA_1778
   KEGG R07268

22. adenosylcobyric acid:(R)-1-aminopropan-2-ol ligase (ADP-forming), EC 6.3.1.10
   H(+) + adenosylcobinamide + ADP + phosphate <=> (2R)-2-hydroxypropylammonium + ATP + adenosylcobyrate  (intracellular)
   Genes: ASA_2654
   KEGG R07302

23. adenosylcobyric acid:(R)-1-aminopropan-2-yl phosphate ligase, EC 6.3.1.10
   H(+) + ADP + adenosylcobinamide phosphate(1-) + phosphate <=> (R)-1-ammoniopropan-2-yl phosphate(1-) + ATP + adenosylcobyrate  (intracellular)
   Genes: ASA_2654
   KEGG R06529

24. adenosylcobinamide amidohydrolase, EC 3.5.1.90
   H2O + adenosylcobinamide <=> (2R)-2-hydroxypropylammonium + adenosylcobyrate  (intracellular)
   Genes: ASA_2654
   KEGG R05226

Genes: ASA_1862, ASA_3447, ASA_4125, ASA_4133, ASA_4290, ASA_2957, ASA_1828, ASA_0049, ASA_0769, ASA_3876, ASA_0192, ASA_3524, ASA_3877, ASA_3875, ASA_4302, ASA_0797, ASA_1174, ASA_0867, ASA_1778, ASA_2654, ASA_4245

Subsystem: Porphyrin and chlorophyll metabolism